Phenylalanine, tyrosine and tryptophan biosynthesis in Bacillus halodurans (strain ATCC BAA-125 / DSM 18197 / FERM 7344 / JCM 9153 / C-125)
Subsystem of Path2Models BMID000000140365, a genome-scale metabolic model of Bacillus halodurans (strain ATCC BAA-125 / DSM 18197 / FERM 7344 / JCM 9153 / C-125). It holds 30 reactions and 44 genes.
The model assigns no subsystems; reactions are grouped by the KEGG pathway of their KEGG reaction, so a group may be only a fragment of its pathway. Arrows are two-way because the pipeline did not curate directions.

1. L-serine hydro-lyase [adding 1-C-(indol-3-yl)glycerol 3-phosphate; L-tryptophan and glyceraldehyde-3-phosphate-forming] (MNXR5139_i), EC 4.2.1.20
   H2O + D-glyceraldehyde 3-phosphate + L-tryptophan zwitterion <=> L-serine + (1S,2R)-1-C-(indol-3-yl)glycerol 3-phosphate(2-)  (intracellular)
   Genes: BH1663 or BH1664 or MetaCyc_GJC5_1747_MONOMER or MetaCyc_GJC5_1748_MONOMER

2. (1S,2R)-1-C-(indol-3-yl)glycerol 3-phosphate D-glyceraldehyde-3-phosphate-lyase (MNXR5141_i), EC 4.1.2.8, 4.2.1.20
   indole + D-glyceraldehyde 3-phosphate <=> (1S,2R)-1-C-(indol-3-yl)glycerol 3-phosphate(2-)  (intracellular)
   Genes: BH1664 or MetaCyc_GJC5_1747_MONOMER or MetaCyc_GJC5_1748_MONOMER

3. 1-(2-Carboxyphenylamino)-1-deoxy-D-ribulose-5-phosphate carboxy-lyase(cyclizing) (MNXR3091_i), EC 4.1.1.48
   H(+) + 1-(2-carboxylatophenylamino)-1-deoxy-D-ribulose 5-phosphate(3-) <=> CO(2) + H2O + (1S,2R)-1-C-(indol-3-yl)glycerol 3-phosphate(2-)  (intracellular)
   Genes: BH1661 or MetaCyc_GJC5_1745_MONOMER

4. prephenate hydro-lyase (decarboxylating; phenylpyruvate-forming) (MNXR4404_i), EC 1.3.1.12, 4.2.1.51, 4.2.1.91
   H(+) + prephenate <=> CO(2) + H2O + keto-phenylpyruvate  (intracellular)
   Genes: BH1215 or MetaCyc_GJC5_1293_MONOMER

5. L-arogenate hydro-lyase (decarboxylating; L-phenylalanine-forming) (MNXR8552_i), EC 4.2.1.51, 4.2.1.91
   H(+) + L-arogenate(1-) <=> CO(2) + H2O + L-phenylalanine  (intracellular)
   Genes: BH1215

6. Prephenate:NAD+ oxidoreductase(decarboxylating) (MNXR4402_i), EC 1.3.1.12, 1.3.1.43, 1.3.1.52
   prephenate + NAD(+) <=> NADH(2-) + CO(2) + 3-(4-hydroxyphenyl)pyruvate  (intracellular)
   Genes: BH1666 or MetaCyc_GJC5_1750_MONOMER

7. L-tyrosine:2-oxoglutarate aminotransferase (MNXR32524_i), EC 2.6.1.1, 2.6.1.5, 2.6.1.57, 2.6.1.9
   2-oxoglutarate + L-tyrosine zwitterion <=> 3-(4-hydroxyphenyl)pyruvate + L-glutamate  (intracellular)
   Genes: BH1695 or BH2195 or BH1665

8. L-Tyrosine:NAD+ oxidoreductase (deaminating) (MNXR19033_i), EC 1.4.1.20
   H2O + L-tyrosine zwitterion + NAD(+) <=> H(+) + NADH(2-) + NH4(+) + 3-(4-hydroxyphenyl)pyruvate  (intracellular)
   Genes: BH0218

9. Prephenate:NADP+ oxidoreductase(decarboxylating) (MNXR4403_i), EC 1.3.1.13, 1.3.1.43
   CO(2) + 3-(4-hydroxyphenyl)pyruvate + NADPH <=> NADP(+) + prephenate  (intracellular)
   Genes: BH1666

10. Shikimate:NADP+ 3-oxidoreductase (MNXR55917_i), EC 1.1.1.25, 1.1.1.282
   H(+) + NADPH + 3-Dehydroshikimate <=> NADP(+) + shikimate  (intracellular)
   Genes: BH1324 or MetaCyc_GJC5_1403_MONOMER

11. ATP:shikimate 3-phosphotransferase (MNXR4842_i), EC 2.7.1.71
   H(+) + 3-phosphoshikimate + ADP <=> ATP + shikimate  (intracellular)
   Genes: BH0500 or MetaCyc_GJC5_537_MONOMER

12. Shikimate:pyrroloquinoline-quinone 3-oxidoreductase (MNXR59365_i), EC 1.1.5.8, 1.1.99.25
   3-Dehydroshikimate + pyrroloquinoline quinol(3-) <=> pyrroloquinoline quinone + shikimate  (intracellular)
   Genes: BH1324

13. shikimate:NAD+ 3-oxidoreductase (MNXR56274_i), EC 1.1.1.-, 1.1.1.25, 1.1.1.282
   H(+) + NADH(2-) + 3-Dehydroshikimate <=> shikimate + NAD(+)  (intracellular)
   Genes: BH1324

14. L-phenylalanine:NAD+ oxidoreductase (deaminating) (MNXR7121_i), EC 1.4.1.20, 1.4.1.9
   H2O + NAD(+) + L-phenylalanine <=> H(+) + NADH(2-) + NH4(+) + keto-phenylpyruvate  (intracellular)
   Genes: BH0218 or BH1665 or BH1695 or BH2195 or MetaCyc_GJC5_243_MONOMER

15. chorismate pyruvate-lyase (amino-accepting; anthranilate-forming) (MNXR729_i), EC 4.1.3.27
   H(+) + anthranilate + H2O + pyruvate <=> NH4(+) + chorismate(2-)  (intracellular)
   Genes: BH1659

16. 5-O-(1-Carboxyvinyl)-3-phosphoshikimate phosphate-lyase (chorismate-forming) (MNXR1160_i), EC 4.2.3.5
   chorismate(2-) + phosphate <=> 5-O-(1-carboxylatovinyl)-3-phosphonatoshikimate  (intracellular)
   Genes: BH1656 or MetaCyc_GJC5_1740_MONOMER

17. Phosphoenolpyruvate:3-phosphoshikimate 5-O-(1-carboxyvinyl)-transferase (MNXR4464_i), EC 2.5.1.19
   3-phosphoshikimate + phosphoenolpyruvate <=> 5-O-(1-carboxylatovinyl)-3-phosphonatoshikimate + phosphate  (intracellular)
   Genes: BH1667 or BH2713 or MetaCyc_GJC5_1751_MONOMER or MetaCyc_GJC5_2797_MONOMER

18. Chorismate pyruvate-lyase (amino-accepting) (MNXR32743_i), EC 4.1.3.27
   H(+) + anthranilate + pyruvate + L-glutamate <=> chorismate(2-) + L-glutamine zwitterion  (intracellular)
   Genes: BH1659 or MetaCyc_GJC5_1743_MONOMER

19. Chorismate pyruvatemutase (MNXR1159_i), EC 5.4.99.5
   chorismate(2-) <=> prephenate  (intracellular)
   Genes: BH1214 or BH1658 or BH3242 or MetaCyc_GJC5_1742_MONOMER

20. L-Phenylalanine:oxygen oxidoreductase (deaminating) (MNXR10200_i), EC 1.4.3.2
   H2O + dioxygen + L-phenylalanine <=> NH4(+) + keto-phenylpyruvate + hydrogen peroxide  (intracellular)
   Genes: BH0218 or BH1665 or BH1695 or BH2195

21. L-Tyrosine:oxygen oxidoreductase (deaminating) (MNXR14134_i), EC 1.4.3.2
   H(+) + H2O + dioxygen + L-tyrosine zwitterion <=> H(+) + NH4(+) + 3-(4-hydroxyphenyl)pyruvate + hydrogen peroxide  (intracellular)
   Genes: BH1665 or BH1695 or BH2195

22. L-tyrosine:pyruvate aminotransferase (MNXR18726_i), EC 2.6.1.58
   pyruvate + L-tyrosine zwitterion <=> 3-(4-hydroxyphenyl)pyruvate + L-alanine zwitterion  (intracellular)
   Genes: BH1665 or BH1695 or BH2195

23. L-phenylalanine:pyruvate aminotransferase (MNXR8072_i), EC 2.6.1.58
   pyruvate + L-phenylalanine <=> keto-phenylpyruvate + L-alanine zwitterion  (intracellular)
   Genes: BH0218 or BH1665 or BH1695 or BH2195

24. L-Phenylalanine:2-oxoglutarate aminotransferase (MNXR32168_i), EC 2.6.1.1, 2.6.1.24, 2.6.1.42, 2.6.1.5, 2.6.1.57, 2.6.1.58, 2.6.1.60, 2.6.1.7, 2.6.1.9
   2-oxoglutarate + L-phenylalanine <=> keto-phenylpyruvate + L-glutamate  (intracellular)
   Genes: BH1665 or BH1695 or BH2195 or BH0218 or MetaCyc_GJC5_820_MONOMER or MetaCyc_GJC5_994_MONOMER or MetaCyc_GJC5_1779_MONOMER or MetaCyc_GJC5_2279_MONOMER

25. L-serine hydro-lyase (adding indole; L-tryptophan-forming) (MNXR5140_i), EC 4.2.1.122, 4.2.1.20
   H2O + L-tryptophan zwitterion <=> indole + L-serine  (intracellular)
   Genes: BH1663 or BH1664 or MetaCyc_GJC5_1747_MONOMER or MetaCyc_GJC5_1748_MONOMER

26. Phosphoenolpyruvate:D-erythrose-4-phosphate C-(1-carboxyvinyl)transferase (phosphate hydrolysing, 2-carboxy-2-oxoethyl-forming) (MNXR1486_i), EC 2.5.1.54, 4.1.2.15
   H2O + D-erythrose 4-phosphate(2-) + phosphoenolpyruvate <=> 7-phospho-2-dehydro-3-deoxy-D-arabino-heptonate + phosphate  (intracellular)
   Genes: BH3242 or MetaCyc_GJC5_3341_MONOMER

27. 2-Dehydro-3-deoxy-D-arabino-heptonate 7-phosphate phosphate-lyase (cyclyzing) (MNXR1594_i), EC 4.2.3.4, 4.6.1.3
   (-)-3-dehydroquinate + phosphate <=> 7-phospho-2-dehydro-3-deoxy-D-arabino-heptonate  (intracellular)
   Genes: BH1657 or MetaCyc_GJC5_1741_MONOMER

28. N-(5-Phospho-D-ribosyl)anthranilate:pyrophosphate phosphoribosyl-transferase (MNXR55047_i), EC 2.4.2.18
   anthranilate + 5-phosphoribosyl diphosphate <=> diphosphate(3-) + N-(5-phosphonato-beta-D-ribosyl)anthranilate  (intracellular)
   Genes: BH1660 or MetaCyc_GJC5_1744_MONOMER

29. N-(5-Phospho-beta-D-ribosyl)anthranilate ketol-isomerase (MNXR4422_i), EC 5.3.1.24
   N-(5-phosphonato-beta-D-ribosyl)anthranilate <=> 1-(2-carboxylatophenylamino)-1-deoxy-D-ribulose 5-phosphate(3-)  (intracellular)
   Genes: BH1662 or MetaCyc_GJC5_1746_MONOMER

30. 3-Dehydroquinate hydro-lyase (MNXR55233_i), EC 4.2.1.10
   H2O + 3-Dehydroshikimate <=> (-)-3-dehydroquinate  (intracellular)
   Genes: BH2801 or MetaCyc_GJC5_2887_MONOMER

Genes: BH1663, BH1664, MetaCyc_GJC5_1747_MONOMER, MetaCyc_GJC5_1748_MONOMER, BH1695, BH2195, BH1665, BH0218, MetaCyc_GJC5_820_MONOMER, MetaCyc_GJC5_994_MONOMER, MetaCyc_GJC5_1779_MONOMER, MetaCyc_GJC5_2279_MONOMER, MetaCyc_GJC5_243_MONOMER, BH3242, MetaCyc_GJC5_3341_MONOMER, BH1656, MetaCyc_GJC5_1740_MONOMER, BH1661, MetaCyc_GJC5_1745_MONOMER, BH1662, MetaCyc_GJC5_1746_MONOMER, BH1660, MetaCyc_GJC5_1744_MONOMER, BH1659, MetaCyc_GJC5_1743_MONOMER, BH1214, BH1658, MetaCyc_GJC5_1742_MONOMER, BH1215, MetaCyc_GJC5_1293_MONOMER, BH1666, MetaCyc_GJC5_1750_MONOMER, BH1667, BH2713, MetaCyc_GJC5_1751_MONOMER, MetaCyc_GJC5_2797_MONOMER, BH0500, MetaCyc_GJC5_537_MONOMER, BH1324, MetaCyc_GJC5_1403_MONOMER, BH2801, MetaCyc_GJC5_2887_MONOMER, BH1657, MetaCyc_GJC5_1741_MONOMER